One subsystem of Path2Models BMID000000140415, a genome-scale metabolic model of Bifidobacterium animalis subsp. lactis (strain V9): 2 reactions and 1 gene.
The model assigns no subsystems; reactions are grouped by the KEGG pathway of their KEGG reaction, so a group may be only a fragment of its pathway. Arrows are two-way because the pipeline did not curate directions.

reaction | equation | compartment | EC | gene rule | PMID
Biotinyl-5'-AMP:apo-[carboxylase] ligase (AMP-forming) | H(+) + AMP + Holo-[carboxylase] ⇌ biotinyl-5'-AMP + Apo-[carboxylase] | intracellular | 6.3.4.10, 6.3.4.11, 6.3.4.15, 6.3.4.9 | BalV_0303 | -
biotin:CoA ligase (AMP-forming) | H(+) + ATP + biotin ⇌ diphosphate(3-) + biotinyl-5'-AMP | intracellular | 6.2.1.11, 6.3.4.10, 6.3.4.11, 6.3.4.15, 6.3.4.9 | BalV_0303 | -

Subsystem: Biotin metabolism